Pathway: Carbon metabolism - Loa loa (eye worm)
KEGG pathway loa01200
Organism: Loa loa (eye worm) (Eukaryotes > Animals > other Ecdysozoa > Nematodes)
Derived from the reference map by orthology, which does not show that the pathway is active here.
Class: Pathway map

Carbon metabolism is the most basic aspect of life. This map presents an overall view of central carbon metabolism, where the number of carbons is shown for each compound denoted by a circle, excluding a cofactor (CoA, CoM, THF, or THMPT) that is replaced by an asterisk. The map contains carbon utilization pathways of glycolysis (map00010), pentose phosphate pathway (map00030), and citrate cycle (map00020), and six known carbon fixation pathways (map00710 and map00720) as well as some pathways of methane metabolism (map00680). The six carbon fixation pathways are: (1) reductive pentose phosphate cycle (Calvin cycle) in plants and cyanobacteria that perform oxygenic photosynthesis, (2) reductive citrate cycle in photosynthetic green sulfur bacteria and some chemolithoautotrophs, (3) 3-hydroxypropionate bi-cycle in photosynthetic green nonsulfur bacteria, two variants of 4-hydroxybutyrate pathways in Crenarchaeota called (4) hydroxypropionate-hydroxybutyrate cycle and (5) dicarboxylate-hydroxybutyrate cycle, and (6) reductive acetyl-CoA pathway in methanogenic bacteria.

Pentose phosphate pathway (Pentose phosphate cycle) (module M00004, complete in this genome)
1) beta-D-Glucose 6-phosphate => D-Glucono-1,5-lactone 6-phosphate. beta-D-Glucose 6-phosphate + NADP+ <=> D-Glucono-1,5-lactone 6-phosphate + NADPH + H+ (R02736, EC 1.1.1.363, 1.1.1.49). Catalysed by glucose-6-phosphate 1-dehydrogenase: LOAG_04956. Alternatively: beta-D-Glucose 6-phosphate + NAD+ <=> D-Glucono-1,5-lactone 6-phosphate + NADH + H+ (R10907, EC 1.1.1.363). Catalysed by glucose-6-phosphate 1-dehydrogenase: LOAG_04956.
2) D-Glucono-1,5-lactone 6-phosphate => 6-Phospho-D-gluconate. D-Glucono-1,5-lactone 6-phosphate + H2O <=> 6-Phospho-D-gluconate (R02035, EC 3.1.1.31). Catalysed by 6-phosphogluconolactonase: LOAG_00356.
3) 6-Phospho-D-gluconate => D-Ribulose 5-phosphate. 6-Phospho-D-gluconate + NADP+ <=> D-Ribulose 5-phosphate + CO2 + NADPH + H+ (R01528, EC 1.1.1.44). Catalysed by 6-phosphogluconate dehydrogenase: LOAG_08072. Alternatively: 6-Phospho-D-gluconate + NAD+ <=> D-Ribulose 5-phosphate + CO2 + NADH + H+ (R10221, EC 1.1.1.343). Catalysed by 6-phosphogluconate dehydrogenase: LOAG_08072.
4) D-Ribulose 5-phosphate <=> D-Xylulose 5-phosphate (R01529, EC 5.1.3.1). Catalysed by ribulose-phosphate 3-epimerase: LOAG_05451.
5) From the product of step 3: D-Ribulose 5-phosphate <=> D-Ribose 5-phosphate. D-Ribose 5-phosphate <=> D-Ribulose 5-phosphate (R01056, EC 5.3.1.6). Catalysed by ribose 5-phosphate isomerase A: LOAG_17328.
6) D-Ribose 5-phosphate + D-Xylulose 5-phosphate <=> Sedoheptulose 7-phosphate + D-Glyceraldehyde 3-phosphate. Sedoheptulose 7-phosphate + D-Glyceraldehyde 3-phosphate <=> D-Ribose 5-phosphate + D-Xylulose 5-phosphate (R01641, EC 2.2.1.1). Catalysed by transketolase: LOAG_18057.
7) Sedoheptulose 7-phosphate + D-Glyceraldehyde 3-phosphate <=> D-Erythrose 4-phosphate + D-Fructose 6-phosphate (R08575, EC 2.2.1.2). Catalysed by transaldolase: LOAG_18447.
8) D-Erythrose 4-phosphate + D-Xylulose 5-phosphate <=> D-Fructose 6-phosphate + D-Glyceraldehyde 3-phosphate. D-Fructose 6-phosphate + D-Glyceraldehyde 3-phosphate <=> D-Erythrose 4-phosphate + D-Xylulose 5-phosphate (R01067, EC 2.2.1.1). Catalysed by transketolase: LOAG_18057.
9) D-Fructose 6-phosphate <=> alpha-D-Glucose 6-phosphate. alpha-D-Glucose 6-phosphate <=> D-Fructose 6-phosphate (R13199, EC 5.3.1.9). Catalysed by glucose-6-phosphate isomerase: LOAG_17859.
10) alpha-D-Glucose 6-phosphate <=> beta-D-Glucose 6-phosphate (R02739, EC 5.3.1.9). Catalysed by glucose-6-phosphate isomerase: LOAG_17859.

Glycolysis (Embden-Meyerhof pathway), glucose => pyruvate (module M00001, complete in this genome)
1) alpha-D-Glucose => alpha-D-Glucose 6-phosphate. ATP + alpha-D-Glucose <=> ADP + alpha-D-Glucose 6-phosphate (R01786, EC 2.7.1.1). Catalysed by hexokinase: LOAG_00481, LOAG_01379, LOAG_05652. Alternatively: alpha-D-Glucose + ADP <=> alpha-D-Glucose 6-phosphate + AMP (R09085, EC 2.7.1.147). Catalysed by ADP-dependent glucokinase: LOAG_16748.
2) alpha-D-Glucose 6-phosphate <=> D-Fructose 6-phosphate. Reaction R13199 (LOAG_17859), as in step 9 of module M00004.
3) D-Fructose 6-phosphate => D-Fructose 1,6-bisphosphate. ATP + D-Fructose 6-phosphate <=> ADP + D-Fructose 1,6-bisphosphate (R00756, EC 2.7.1.11). Catalysed by 6-phosphofructokinase 1: LOAG_00014, LOAG_00771, LOAG_06199.
4) D-Fructose 1,6-bisphosphate <=> Glycerone phosphate + D-Glyceraldehyde 3-phosphate (R01068, EC 4.1.2.13). Catalysed by fructose-bisphosphate aldolase, class I: LOAG_04016, LOAG_16465.
5) Glycerone phosphate <=> D-Glyceraldehyde 3-phosphate. D-Glyceraldehyde 3-phosphate <=> Glycerone phosphate (R01015, EC 5.3.1.1). Catalysed by triosephosphate isomerase (TIM): LOAG_09607.
6) D-Glyceraldehyde 3-phosphate <=> 3-Phospho-D-glyceroyl phosphate. D-Glyceraldehyde 3-phosphate + Orthophosphate + NAD+ <=> 3-Phospho-D-glyceroyl phosphate + NADH + H+ (R01061, EC 1.2.1.12). Catalysed by glyceraldehyde 3-phosphate dehydrogenase (phosphorylating): LOAG_17731, LOAG_17732.
7) 3-Phospho-D-glyceroyl phosphate <=> 3-Phospho-D-glycerate. ATP + 3-Phospho-D-glycerate <=> ADP + 3-Phospho-D-glyceroyl phosphate (R01512, EC 2.7.2.3). Catalysed by phosphoglycerate kinase: LOAG_06198.
8) 3-Phospho-D-glycerate <=> 2-Phospho-D-glycerate. 2-Phospho-D-glycerate <=> 3-Phospho-D-glycerate (R01518, EC 5.4.2.12). Catalysed by 2,3-bisphosphoglycerate-independent phosphoglycerate mutase: LOAG_08132.
9) 2-Phospho-D-glycerate <=> Phosphoenolpyruvate. 2-Phospho-D-glycerate <=> Phosphoenolpyruvate + H2O (R00658, EC 4.2.1.11). Catalysed by enolase 1/2/3: LOAG_00912, LOAG_14155.
10) Phosphoenolpyruvate => Pyruvate. ATP + Pyruvate <=> ADP + Phosphoenolpyruvate (R00200, EC 2.7.1.40). Catalysed by pyruvate kinase: LOAG_08496, LOAG_11357, LOAG_12831, LOAG_14898, LOAG_17249.

Citrate cycle (TCA cycle, Krebs cycle) (module M00009, complete in this genome)
1) Acetyl-CoA + Oxaloacetate <=> Citrate. Citrate + CoA <=> Acetyl-CoA + H2O + Oxaloacetate (R00351, EC 2.3.3.1). Catalysed by citrate synthase: LOAG_03295.
2) Citrate => Isocitrate. Citrate <=> cis-Aconitate + H2O (R01325, EC 4.2.1.3). Catalysed by aconitate hydratase: LOAG_16768. Then: Isocitrate <=> cis-Aconitate + H2O (R01900, EC 4.2.1.3). Catalysed by aconitate hydratase: LOAG_16768. Alternatively: Citrate <=> Isocitrate (R01324, EC 4.2.1.3). Catalysed by aconitate hydratase: LOAG_16768.
3) Isocitrate => 2-Oxoglutarate. Isocitrate + NADP+ <=> Oxalosuccinate + NADPH + H+ (R01899, EC 1.1.1.42). Catalysed by isocitrate dehydrogenase: LOAG_16803. Then: Oxalosuccinate <=> 2-Oxoglutarate + CO2 (R00268, EC 1.1.1.42). Catalysed by isocitrate dehydrogenase: LOAG_16803. Alternatively: Isocitrate + NADP+ <=> 2-Oxoglutarate + CO2 + NADPH + H+ (R00267, EC 1.1.1.42). Catalysed by isocitrate dehydrogenase: LOAG_16803. Alternatively: Isocitrate + NAD+ <=> 2-Oxoglutarate + CO2 + NADH + H+ (R00709, EC 1.1.1.41). Catalysed by isocitrate dehydrogenase (NAD+): LOAG_02269, LOAG_06771, LOAG_17315.
4) 2-Oxoglutarate + Enzyme N6-(lipoyl)lysine => [Dihydrolipoyllysine-residue succinyltransferase] S-succinyldihydrolipoyllysine. 2-Oxoglutarate + Thiamin diphosphate <=> 3-Carboxy-1-hydroxypropyl-ThPP + CO2 (R00621, EC 1.2.4.2). Catalysed by 2-oxoglutarate dehydrogenase E1 component: LOAG_02520. Then: 3-Carboxy-1-hydroxypropyl-ThPP + Enzyme N6-(lipoyl)lysine <=> [Dihydrolipoyllysine-residue succinyltransferase] S-succinyldihydrolipoyllysine + Thiamin diphosphate (R03316, EC 1.2.4.2). Catalysed by 2-oxoglutarate dehydrogenase E1 component: LOAG_02520. Alternatively: 2-Oxoglutarate + Enzyme N6-(lipoyl)lysine <=> [Dihydrolipoyllysine-residue succinyltransferase] S-succinyldihydrolipoyllysine + CO2 (R01700, EC 1.2.4.2). Catalysed by 2-oxoglutarate dehydrogenase E1 component: LOAG_02520.
5) [Dihydrolipoyllysine-residue succinyltransferase] S-succinyldihydrolipoyllysine => Succinyl-CoA + Enzyme N6-(dihydrolipoyl)lysine. Succinyl-CoA + Enzyme N6-(dihydrolipoyl)lysine <=> CoA + [Dihydrolipoyllysine-residue succinyltransferase] S-succinyldihydrolipoyllysine (R02570, EC 2.3.1.61). Catalysed by 2-oxoglutarate dehydrogenase E2 component (dihydrolipoamide succinyltransferase): LOAG_04620.
6) Enzyme N6-(dihydrolipoyl)lysine => Enzyme N6-(lipoyl)lysine. Enzyme N6-(dihydrolipoyl)lysine + NAD+ <=> Enzyme N6-(lipoyl)lysine + NADH + H+ (R07618, EC 1.8.1.4). Catalysed by dihydrolipoyl dehydrogenase: LOAG_18466.
7) Succinyl-CoA <=> Succinate. GTP + Succinate + CoA <=> GDP + Orthophosphate + Succinyl-CoA (R00432, EC 6.2.1.4). Catalysed by succinyl-CoA synthetase alpha subunit: LOAG_18081; succinyl-CoA synthetase beta subunit: LOAG_17925. Alternatively: ITP + Succinate + CoA <=> IDP + Orthophosphate + Succinyl-CoA (R00727, EC 6.2.1.4). Catalysed by succinyl-CoA synthetase alpha subunit: LOAG_18081; succinyl-CoA synthetase beta subunit: LOAG_17925.
8) Succinate <=> Fumarate. Quinone + Succinate <=> Hydroquinone + Fumarate (R02164, EC 1.3.5.1). Catalysed by succinate dehydrogenase (ubiquinone) flavoprotein subunit: LOAG_18724, LOAG_18725; succinate dehydrogenase (ubiquinone) iron-sulfur subunit: LOAG_10155; succinate dehydrogenase (ubiquinone) cytochrome b560 subunit: LOAG_02826; succinate dehydrogenase (ubiquinone) membrane anchor subunit: LOAG_00689.
9) Fumarate <=> (S)-Malate. (S)-Malate <=> Fumarate + H2O (R01082, EC 4.2.1.2). Catalysed by fumarate hydratase, class II: LOAG_03614.
10) (S)-Malate <=> Oxaloacetate. (S)-Malate + NAD+ <=> Oxaloacetate + NADH + H+ (R00342, EC 1.1.1.37). Catalysed by malate dehydrogenase: LOAG_10359; malate dehydrogenase: LOAG_02046.

Reductive pentose phosphate cycle (Calvin cycle) (module M00165, partly present)
1) CO2 + D-Ribulose 1,5-bisphosphate => 3-Phospho-D-glycerate. Reaction R00024. No gene is listed for this step.
2) 3-Phospho-D-glycerate <=> 3-Phospho-D-glyceroyl phosphate. Reaction R01512 (LOAG_06198), as in step 7 of module M00001.
3) 3-Phospho-D-glyceroyl phosphate <=> D-Glyceraldehyde 3-phosphate. Reaction R01061 (LOAG_17731, LOAG_17732), as in step 6 of module M00001.
4) D-Glyceraldehyde 3-phosphate <=> Glycerone phosphate. Reaction R01015 (LOAG_09607), as in step 5 of module M00001.
5) D-Glyceraldehyde 3-phosphate + Glycerone phosphate <=> D-Fructose 1,6-bisphosphate. Reaction R01068 (LOAG_04016, LOAG_16465), as in step 4 of module M00001.
6) D-Fructose 1,6-bisphosphate => D-Fructose 6-phosphate. D-Fructose 1,6-bisphosphate + H2O <=> D-Fructose 6-phosphate + Orthophosphate (R00762, EC 3.1.3.11). Catalysed by fructose-1,6-bisphosphatase I: LOAG_08442.
7) D-Fructose 6-phosphate + D-Glyceraldehyde 3-phosphate <=> D-Erythrose 4-phosphate + D-Xylulose 5-phosphate. Reaction R01067 (LOAG_18057), as in step 8 of module M00004.
8) D-Erythrose 4-phosphate + Glycerone phosphate => Sedoheptulose 1,7-bisphosphate. Sedoheptulose 1,7-bisphosphate <=> Glycerone phosphate + D-Erythrose 4-phosphate (R01829, EC 4.1.2.13). Catalysed by fructose-bisphosphate aldolase, class I: LOAG_04016, LOAG_16465.
9) From the product of step 7: D-Erythrose 4-phosphate + D-Fructose 6-phosphate <=> Sedoheptulose 7-phosphate + D-Glyceraldehyde 3-phosphate. Reaction R08575 (LOAG_18447), as in step 7 of module M00004.
10) From the product of step 8: Sedoheptulose 1,7-bisphosphate => Sedoheptulose 7-phosphate. Reaction R01845. No gene is listed for this step.
11) Sedoheptulose 7-phosphate + D-Glyceraldehyde 3-phosphate <=> D-Ribose 5-phosphate + D-Xylulose 5-phosphate. Reaction R01641 (LOAG_18057), as in step 6 of module M00004.
12) D-Ribose 5-phosphate <=> D-Ribulose 5-phosphate. Reaction R01056 (LOAG_17328), as in step 5 of module M00004.
13) From the product of step 11: D-Xylulose 5-phosphate <=> D-Ribulose 5-phosphate. Reaction R01529 (LOAG_05451), as in step 4 of module M00004.
14) D-Ribulose 5-phosphate => D-Ribulose 1,5-bisphosphate. Reaction R01523. No gene is listed for this step.

Malonate semialdehyde pathway, propanoyl-CoA => acetyl-CoA (module M00013, partly present)
1) Propanoyl-CoA => Propenoyl-CoA. Propanoyl-CoA + Oxygen <=> Propenoyl-CoA + Hydrogen peroxide (R12356, EC 1.3.3.6). Catalysed by acyl-CoA oxidase: LOAG_12572, LOAG_16373.
2) Propenoyl-CoA => 3-Hydroxypropionyl-CoA. 3-Hydroxypropionyl-CoA <=> Propenoyl-CoA + H2O (R03045, EC 4.2.1.17). Catalysed by enoyl-CoA hydratase: LOAG_10253.
3) 3-Hydroxypropionyl-CoA => 3-Hydroxypropanoate. 3-Hydroxypropanoate + CoA <=> 3-Hydroxypropionyl-CoA + H2O (R03158, EC 3.1.2.4). Catalysed by 3-hydroxyisobutyryl-CoA hydrolase: LOAG_02686.
4) 3-Hydroxypropanoate => 3-Oxopropanoate. Reaction R01608. No gene is listed for this step.
5) 3-Oxopropanoate => Acetyl-CoA. Reaction R00705 or R00706. No gene is listed for this step.

Serine biosynthesis, glycerate-3P => serine (module M00020, partly present)
1) 3-Phospho-D-glycerate => 3-Phosphonooxypyruvate. 3-Phospho-D-glycerate + NAD+ <=> 3-Phosphonooxypyruvate + NADH + H+ (R01513, EC 1.1.1.95). Catalysed by D-3-phosphoglycerate dehydrogenase / 2-oxoglutarate reductase: LOAG_05547.
2) 3-Phosphonooxypyruvate => O-Phospho-L-serine. Reaction R04173. No gene is listed for this step.
3) O-Phospho-L-serine => L-Serine. O-Phospho-L-serine + H2O <=> L-Serine + Orthophosphate (R00582, EC 3.1.3.3). Catalysed by phosphoserine phosphatase: LOAG_00707.

Further reactions
Crotonoyl-CoA <=> (S)-3-Hydroxybutanoyl-CoA. (S)-3-Hydroxybutanoyl-CoA <=> Crotonoyl-CoA + H2O (R03026, EC 4.2.1.17). Catalysed by enoyl-CoA hydratase: LOAG_10253.
Acetoacetyl-CoA <=> Acetyl-CoA. 2 Acetyl-CoA <=> CoA + Acetoacetyl-CoA (R00238, EC 2.3.1.9). Catalysed by acetyl-CoA C-acetyltransferase: LOAG_05273.
2-Phosphoglycolate => Glycolate. 2-Phosphoglycolate + H2O <=> Glycolate + Orthophosphate (R01334, EC 3.1.3.18). Catalysed by phosphoglycolate phosphatase: LOAG_02900.
Glycine => L-Serine. 5,10-Methylenetetrahydrofolate + Glycine + H2O <=> Tetrahydrofolate + L-Serine (R00945, EC 2.1.2.1). Catalysed by glycine hydroxymethyltransferase: LOAG_01448.
Glycine => Ammonia. Glycine + Tetrahydrofolate + NAD+ <=> 5,10-Methylenetetrahydrofolate + Ammonia + CO2 + NADH + H+ (R01221, EC 1.4.1.27). Catalysed by dihydrolipoyl dehydrogenase: LOAG_18466; glycine cleavage system H protein: LOAG_10305.
D-Glycerate => 2-Phospho-D-glycerate. D-Glycerate + ATP <=> 2-Phospho-D-glycerate + ADP (R08572, EC 2.7.1.165). Catalysed by glycerate 2-kinase: LOAG_04255.
Oxaloacetate <=> L-Aspartate. L-Aspartate + 2-Oxoglutarate <=> Oxaloacetate + L-Glutamate (R00355, EC 2.6.1.1). Catalysed by aspartate aminotransferase, cytoplasmic: LOAG_10955.
Acetate => Acetyl-CoA. ATP + Acetate + CoA <=> AMP + Diphosphate + Acetyl-CoA (R00235, EC 6.2.1.1). Catalysed by acetyl-CoA synthetase: LOAG_17769.
Glycerone => Glycerone phosphate. ATP + Glycerone <=> ADP + Glycerone phosphate (R01011, EC 2.7.1.29). Catalysed by triose/dihydroxyacetone kinase / FAD-AMP lyase (cyclizing): LOAG_10302.
(S)-Malate <=> Pyruvate + CO2. (S)-Malate + NADP+ <=> Pyruvate + CO2 + NADPH + H+ (R00216, EC 1.1.1.40). Catalysed by malate dehydrogenase (oxaloacetate-decarboxylating)(NADP+): LOAG_17656, LOAG_18532, LOAG_18533, LOAG_18534.
Dihydrolipoylprotein => Lipoylprotein. Dihydrolipoylprotein + NAD+ <=> Lipoylprotein + NADH + H+ (R03815, EC 1.8.1.4). Catalysed by dihydrolipoyl dehydrogenase: LOAG_18466.
D-Ribose 5-phosphate <=> 5-Phospho-alpha-D-ribose 1-diphosphate. ATP + D-Ribose 5-phosphate <=> AMP + 5-Phospho-alpha-D-ribose 1-diphosphate (R01049, EC 2.7.6.1). Catalysed by ribose-phosphate pyrophosphokinase: LOAG_06797.
2-Oxoglutarate <=> L-Glutamate. L-Glutamate + NADP+ + H2O <=> 2-Oxoglutarate + Ammonia + NADPH + H+ (R00248, EC 1.4.1.3). Catalysed by glutamate dehydrogenase (NAD(P)+): LOAG_18130, LOAG_18758.
Pyruvate => Acetyl-CoA. Pyruvate + CoA + NAD+ <=> Acetyl-CoA + CO2 + NADH + H+ (R00209, EC 1.2.1.104). Catalysed by pyruvate dehydrogenase E1 component subunit alpha: LOAG_04006, LOAG_04007; pyruvate dehydrogenase E1 component subunit beta: LOAG_01333, LOAG_13880; dihydrolipoyl dehydrogenase: LOAG_18466; pyruvate dehydrogenase E2 component (dihydrolipoyllysine-residue acetyltransferase): LOAG_10883.
Butanoyl-CoA => Crotonoyl-CoA. Butanoyl-CoA + FAD <=> FADH2 + Crotonoyl-CoA (R01175, EC 1.3.3.6). Catalysed by acyl-CoA oxidase: LOAG_12572, LOAG_16373.
2-Oxoglutarate => Succinyl-CoA. 2-Oxoglutarate + CoA + NAD+ <=> Succinyl-CoA + CO2 + NADH + H+ (R08549, EC 1.2.1.105). Catalysed by 2-oxoglutarate dehydrogenase E1 component: LOAG_02520; dihydrolipoyl dehydrogenase: LOAG_18466; 2-oxoglutarate dehydrogenase E2 component (dihydrolipoamide succinyltransferase): LOAG_04620.
alpha-D-Glucose 6-phosphate <=> beta-D-Fructose 6-phosphate (R02740, EC 5.3.1.9). Catalysed by glucose-6-phosphate isomerase: LOAG_17859.
Formaldehyde => Formate. S-(Hydroxymethyl)glutathione + NAD+ <=> S-Formylglutathione + NADH + H+ (R06983, EC 1.1.1.284). Catalysed by S-(hydroxymethyl)glutathione dehydrogenase / alcohol dehydrogenase: LOAG_16368.

Modules complete in this genome
Citrate cycle, first carbon oxidation, oxaloacetate => 2-oxoglutarate (M00010)
Citrate cycle, second carbon oxidation, 2-oxoglutarate => oxaloacetate (M00011)
Glycolysis, core module involving three-carbon compounds (M00002)
Pentose phosphate pathway (Pentose phosphate cycle) (M00004)
PRPP biosynthesis, ribose-5P => PRPP (M00005)
Pentose phosphate pathway, oxidative phase, glucose-6P => ribulose-5P (M00006)
Glycolysis (Embden-Meyerhof pathway), glucose => pyruvate (M00001)
Pentose phosphate pathway, non-oxidative phase, fructose-6P => ribose-5P (M00007)
Citrate cycle (TCA cycle, Krebs cycle) (M00009)
Pyruvate oxidation, pyruvate => acetyl-CoA (M00307)
